One subsystem of EMBL GEMs Mycobacterium houstonense type strain ATCC 49403, a genome-scale metabolic model of Mycobacterium houstonense type strain ATCC 49403: 3 reactions and 4 genes.
The model file names no subsystems; reactions are grouped by the subsystem or pathway that their identifiers have in BiGG, VMH, KEGG or MetaCyc, so a group may be only a fragment of its pathway.

1. Alcohol dehydrogenase  glycerol  NADP, EC 1.1.1.72
   D-Glyceraldehyde + H+ + Nicotinamide adenine dinucleotide phosphate - reduced => Glycerol + Nicotinamide adenine dinucleotide phosphate  (cytosol)
   Genes: WP_066898326.1

2. Dihydroxyacetone kinase, EC 2.7.1.29
   ATP + Dihydroxyacetone => ADP + Dihydroxyacetone phosphate + H+  (cytosol)
   Genes: WP_066899291.1

3. D-Glyceraldehyde dehydrogenase, EC 1.2.1.3
   D-Glyceraldehyde + H2O + Nicotinamide adenine dinucleotide => (R)-Glycerate + 2 H+ + Nicotinamide adenine dinucleotide - reduced  (cytosol)
   Genes: WP_066899468.1 or WP_066901260.1

Genes: WP_066898326.1, WP_066899291.1, WP_066899468.1, WP_066901260.1

Subsystem: Glycerolipid metabolism